A KEGG organism pathway
Organism: Rhodopseudomonas palustris BisA53 (Prokaryotes > Bacteria > Alphaproteobacteria > Rhodopseudomonas)
Derived from the reference map by orthology, which does not show that the pathway is active here.

## Reaction sequence 1
1) D-Fructose 6-phosphate <=> D-Mannose 6-phosphate. D-Mannose 6-phosphate <=> D-Fructose 6-phosphate (R00772, EC 5.3.1.8). Catalysed by mannose-1-phosphate guanylyltransferase / mannose-6-phosphate isomerase: RPE_3497, RPE_4272.
2) D-Mannose 6-phosphate <=> D-Mannose 1-phosphate (R01818, EC 5.4.2.8). Catalysed by phosphomannomutase / phosphoglucomutase: RPE_3492, RPE_4278.
3) D-Mannose 1-phosphate => GDP-mannose. GTP + D-Mannose 1-phosphate <=> Diphosphate + GDP-mannose (R00885, EC 2.7.7.13). Catalysed by mannose-1-phosphate guanylyltransferase / mannose-6-phosphate isomerase: RPE_3497, RPE_4272.

## Reaction sequence 2
1) GDP-mannose => GDP-4-dehydro-6-deoxy-D-mannose. GDP-mannose <=> GDP-4-dehydro-6-deoxy-D-mannose + H2O (R00888, EC 4.2.1.47). Catalysed by GDPmannose 4,6-dehydratase: RPE_4261.
2) GDP-4-dehydro-6-deoxy-D-mannose <=> GDP-6-deoxy-D-mannose. GDP-6-deoxy-D-mannose + NAD+ <=> GDP-4-dehydro-6-deoxy-D-mannose + NADH + H+ (R03397, EC 1.1.1.281). Catalysed by GDP-4-dehydro-6-deoxy-D-mannose reductase: RPE_4260. Alternatively: GDP-6-deoxy-D-mannose + NADP+ <=> GDP-4-dehydro-6-deoxy-D-mannose + NADPH + H+ (R03399, EC 1.1.1.281). Catalysed by GDP-4-dehydro-6-deoxy-D-mannose reductase: RPE_4260.

## Further reactions
D-Fructose 6-phosphate => D-Fructose 1,6-bisphosphate. ATP + D-Fructose 6-phosphate <=> ADP + D-Fructose 1,6-bisphosphate (R00756, EC 2.7.1.11). Catalysed by 6-phosphofructokinase 2: RPE_0769.
D-Fructose 1,6-bisphosphate => D-Fructose 6-phosphate. D-Fructose 1,6-bisphosphate + H2O <=> D-Fructose 6-phosphate + Orthophosphate (R00762, EC 3.1.3.11). Catalysed by fructose-1,6-bisphosphatase I: RPE_2682; fructose-1,6-bisphosphatase II / sedoheptulose-1,7-bisphosphatase: RPE_2936.
D-Fructose 1,6-bisphosphate <=> D-Glyceraldehyde 3-phosphate. D-Fructose 1,6-bisphosphate <=> Glycerone phosphate + D-Glyceraldehyde 3-phosphate (R01068, EC 4.1.2.13). Catalysed by fructose-bisphosphate aldolase, class I: RPE_4722; fructose-bisphosphate aldolase, class II: RPE_2685.
D-Glyceraldehyde 3-phosphate <=> Glycerone phosphate (R01015, EC 5.3.1.1). Catalysed by triosephosphate isomerase (TIM): RPE_2593.
D-Fructose 1-phosphate <=> Glycerone phosphate + D-Glyceraldehyde (R02568, EC 4.1.2.13). Catalysed by fructose-bisphosphate aldolase, class I: RPE_4722; fructose-bisphosphate aldolase, class II: RPE_2685.
D-Mannose => D-Mannose 6-phosphate. Protein N(pi)-phospho-L-histidine + D-Mannose <=> Protein histidine + D-Mannose 6-phosphate (R02630, EC 2.7.1.191). Catalysed by mannose PTS system EIIA component: RPE_0824.
2-Dehydro-3-deoxy-L-rhamnonate => 2,4-Diketo-3-deoxy-L-fuconate. 2-Dehydro-3-deoxy-L-rhamnonate + NAD+ <=> 2,4-Diketo-3-deoxy-L-fuconate + NADH + H+ (R11339, EC 1.1.1.401). Catalysed by 2-dehydro-3-deoxy-L-rhamnonate dehydrogenase (NAD+): RPE_3690.
2,4-Diketo-3-deoxy-L-fuconate => (S)-Lactate. 2,4-Diketo-3-deoxy-L-fuconate + H2O <=> (S)-Lactate + Pyruvate (R10691, EC 3.7.1.26). Catalysed by 2,4-didehydro-3-deoxy-L-rhamnonate hydrolase: RPE_4326.
D-Allose 6-phosphate <=> D-Allulose 6-phosphate (R09030, EC 5.3.1.6). Catalysed by ribose 5-phosphate isomerase B: RPE_0572.
D-Allulose 6-phosphate <=> D-Fructose 6-phosphate (R09031, EC 5.1.3.-). Catalysed by D-allulose-6-phosphate 3-epimerase: RPE_0573.
2-Dehydro-3-deoxy-L-fuconate => 2,4-Diketo-3-deoxy-L-fuconate. 2-Dehydro-3-deoxy-L-fuconate + NAD+ <=> 2,4-Diketo-3-deoxy-L-fuconate + NADH + H+ (R10690, EC 1.1.1.434). Catalysed by 2-dehydro-3-deoxy-L-fuconate 4-dehydrogenase: RPE_3689.

Name of this pathway: Fructose and mannose metabolism - Rhodopseudomonas palustris BisA53
KEGG pathway rpe00051
Class: Metabolism > Carbohydrate metabolism

## Modules complete in this genome
GDP-Man biosynthesis, Fru-6P => GDP-Man (M01000)
GDP-D-Rha biosynthesis, GDP-Man => GDP-D-Rha (M01018)
